One subsystem of Generated by homology with MetaCyc database (JunGeng/Microbiota-D3), a genome-scale metabolic model of Limosilactobacillus fermentum IFO 3956: 3 reactions and 4 genes.

- 2 acetyl-CoA <=> acetoacetyl-CoA + CoA in the system. acetyl-CoA C-acetyltransferase;acetoacetyl-CoA thiolase;acetyl-CoA acetyltransferase;acetoacetyl-CoA beta-ketothiolase (EC 2.3.1.9), encoded by FA028_RS06190 [WP_003682977.1] or WP_012390791.1.
- acetate + ATP <=> acetyl phosphate + ADP in the system. acetate kinase (EC 2.7.2.1), encoded by WP_003686075.1.
- acetyl-CoA + phosphate <=> acetyl phosphate + CoA in the system. phosphate acetyltransferase;phosphotransacetylase (EC 2.3.1.8), encoded by WP_012390880.1.

Subsystem: L-lysine fermentation to acetate and butanoate